Reactions with no subsystem in Acaryochloris marina MBIC11017
Subsystem of EMBL GEMs Acaryochloris marina MBIC11017, a genome-scale metabolic model of Acaryochloris marina MBIC11017. It holds 16 reactions and 14 genes.

- H+ + NADH + Ammonium + Pyruvate → L-Alanine + H2O + NAD+ in the cytosol. L-alanine dehydrogenase (EC 1.4.1.1), encoded by WP_012164636.1.
- 0.000215957 10-Formyltetrahydrofolate + 0.497466 L-Alanine + 0.000215957 S-Adenosyl-L-methionine + 0.286451 L-Arginine + 0.233442 L-Asparagine + 0.233442 L-Aspartate + 52.4155 ATP + 0.00504062 Calcium + 0.00504062 Chloride + 0.000557809 CoA + 9.68419e-05 Co2+ + 0.129292 CTP + 0.000686609 Cu2+ + 0.0886878 L-Cysteine + 0.0253397 DATP + 0.0261638 DCTP + 0.0261638 DGTP + 0.0253397 DTTP + 0.000215957 FAD + 0.00650293 Fe2+ + 0.00756142 Fe3+ + 0.254849 L-Glutamine + 0.254849 L-Glutamate + 0.59329 Glycine + 0.208303 GTP + 47.0666 H2O + 0.0917461 L-Histidine + 0.281354 L-Isoleucine + 0.189029 Potassium + 0.436303 L-Leucine + 0.332324 L-Lysine + 0.148832 L-Methionine + 0.00840103 Magnesium + 0.000215957 5,10-Methylenetetrahydrofolate + 0.000669178 Mn2+ + 9.68419e-05 Menaquinol 8 + 0.00177318 NAD+ + 0.000432883 NADP+ + 0.179414 L-Phenylalanine + 0.214074 L-Proline + 0.000215957 Pyridoxal 5'-phosphate + 0.000215957 Riboflavin + 0.208977 L-Serine + 0.004201 Sulfate + 0.000215957 5,6,7,8-Tetrahydrofolate + 0.000215957 Thiamine diphosphate + 0.245675 L-Threonine + 0.0550478 L-Tryptophan + 0.133541 L-Tyrosine + 0.0968419 Undecaprenyl-diphospho-N-acetylmuramoyl-(N-acetylglucosamine)-L-ala-D-glu-meso-2,6-diaminopimeloyl-D-ala-D-ala + 0.139553 UTP + 0.409798 L-Valine + 0.000330231 Zinc → 52.2462 ADP + 52.2462 H+ + 52.242 Phosphate + 0.749462 Diphosphate in the cytosol. Biomass reaction, no gene assigned.
- NAD+ + 1-Propanol ⇌ H+ + NADH + Propanal in the cytosol. Alcohol dehydrogenase (propanol) (EC 1.1.1.202), encoded by WP_012161904.1.
- L-Glutamate + Mercaptopyruvate → 2-Oxoglutarate + L-Cysteine in the cytosol. Cysteine transaminase irreversible (EC 2.6.1.3), encoded by WP_012160853.1.
- L-Cysteine + H+ + NADPH → L-Alanine + Hydrogen sulfide + NADP+ in the cytosol. Cysteine lyase (nadph), encoded by WP_012163692.1.
- (S)-3-Hydroxydodecanoyl-CoA ⇌ H2O + Trans Dodec 2 enoyl CoA in the cytosol. 3 hydroxyacyl CoA dehydratase  3 hydroxydodecanoyl CoA, no gene assigned.
- Reduced FMN + NADP+ → FMN + H+ + NADPH in the cytosol. NAD(P)H-flavin oxidoreductase (EC 1.5.1.39), encoded by WP_010468575.1.
- 2 H+ + Oxidized thioredoxin + 2 Reduced ferredoxin → Reduced thioredoxin + 2 Oxidized ferredoxin in the cytosol. Ferredoxin thioredoxin reductase (EC 1.8.7.2), encoded by WP_012164369.1.
- Glutaredoxin (oxidized) + 2 Reduced glutathione → Glutaredoxin (reduced) + Oxidized glutathione in the cytosol. Glutaredoxin reductase (EC 1.8.4.2), encoded by WP_010478029.1 or WP_010479234.1 or WP_012167012.1.
- Acetoacetyl-CoA + H+ + NADH ⇌ NAD+ + S 3 Hydroxybutyryl CoA in the cytosol. 3 hydroxyacyl CoA dehydrogenase  acetoacetyl CoA, encoded by WP_012162643.1.
- S 3 Hydroxybutyryl CoA ⇌ Crotonoyl-CoA + H2O in the cytosol. 3 hydroxyacyl CoA dehydratase  3 hydroxybutanoyl CoA, no gene assigned.
- (S)-2-Acetolactate + H+ + NADPH → (R)-2,3-Dihydroxy-3-methylbutanoate + NADP+ in the cytosol. Acetohydroxy acid isomeroreductase (EC 1.1.1.86), encoded by WP_012165733.1.
- Nicotinate D-ribonucleotide + Diphosphate ⇌ H+ + Nicotinate + 5-Phospho-alpha-D-ribose 1-diphosphate in the cytosol. Nicotinate phosphoribosyltransferase, encoded by WP_012165143.1.
- 3-Phospho-D-glycerate ⇌ D-Glycerate 2-phosphate in the cytosol. Phosphoglycerate mutase (EC 5.4.2.12), encoded by WP_012161727.1.
- D-Glucose 6-phosphate + H2O → D-Glucose + Phosphate in the cytosol. PPGKr (EC 3.1.3.9), encoded by WP_012164175.1.
- L-Glutamate + N-Succinyl-2-L-amino-6-oxoheptanedioate → 2-Oxoglutarate + N-Succinyl-LL-2,6-diaminoheptanedioate in the cytosol. Succinyldiaminopimelate transaminase (EC 2.6.1.17), no gene assigned.